Folate Metabolism in an organism or community that the file does not name
Subsystem of iCTH775 (maranasgroup/iCTH669), a genome-scale metabolic model of an organism or community that the file does not name. It holds 8 reactions and 6 genes.
The model file names no subsystems; reactions are grouped by the subsystem or pathway that their identifiers have in BiGG, VMH, KEGG or MetaCyc, so a group may be only a fragment of its pathway.

- ATP_c + L Glutamate c + Tetrahydrofolate_c -> ADP_c + H plus c + Phosphate_c + THF L glutamate c in the cytosol. Tetrahydrofolate:L-glutamate gamma-ligase (ADP-forming) (EC 6.3.2.17), encoded by CLO1313_RS04435_CDS_1 [CLO1313_RS04435].
- H2O_c + 5 10 Methenyltetrahydrofolate c <-> 10 Formyltetrahydrofolate c + H plus c in the cytosol. Methenyltetrahydrofolate cyclohydrolase (EC 3.5.4.9), encoded by CLO1313_RS05690_CDS_1 [CLO1313_RS05690].
- ATP_c + Formate_c + Tetrahydrofolate_c -> 10 Formyltetrahydrofolate c + ADP_c + Phosphate_c in the cytosol. Formate-tetrahydrofolate ligase (EC 6.3.4.3), encoded by CLO1313_RS00160_CDS_1 [CLO1313_RS00160] or CLO1313_RS05155_CDS_1 [CLO1313_RS05155] or CLO1313_RS05160_CDS_1 [CLO1313_RS05160].
- Dihydrofolate_c + NADP_c -> Folate_c + H plus c + NADPH_c in the cytosol. Dihydrofolate:NADP+ oxidoreductase One carbon pool by folate / Folate biosynthesis EC:1.5.1.3, encoded by CLO1313_RS05255_CDS_1 [CLO1313_RS05255].
- 5 10 Methylenetetrahydrofolate c + NADP_c <-> 5 10 Methenyltetrahydrofolate c + NADPH_c in the cytosol. Methylenetetrahydrofolate dehydrogenase (NADP) (EC 1.5.1.5), encoded by CLO1313_RS05690_CDS_1 [CLO1313_RS05690].
- 7 8 Dihydroneopterin 3 triphosphate c + 3 H2O_c -> Dihydroneopterin_c + 3 H plus c + 3 Phosphate_c in the cytosol. Alkaline phosphatase Dihydroneopterin (EC 3.1.3.1), no gene assigned.
- Glycolaldehyde_c + H2O_c + NAD_c -> Glycolate_c + 2 H plus c + NADH_c in the cytosol. Glycolaldehyde dehydrogenase (EC 1.2.1.21), no gene assigned.
- NAD_c + Glycine_c + Tetrahydrofolate_c <-> NADH_c + CO2_c + NH3_c + 5 10 Methylenetetrahydrofolate c in the cytosol. Glycine Cleavage System (EC 1.4.4.2, 1.8.1.4, 2.1.2.10), no gene assigned.

Genes: CLO1313_RS04435_CDS_1, CLO1313_RS00160_CDS_1, CLO1313_RS05155_CDS_1, CLO1313_RS05160_CDS_1, CLO1313_RS05690_CDS_1, CLO1313_RS05255_CDS_1